Cardiolipin Biosynthesis CL(i-14:0/i-13:0/i-13:0/a-17:0) (SMP0062098, PW063050)

Organism: Homo sapiens
Category: Disease

Description:
Cardiolipin (CL) is an important component of the inner mitochondrial membrane where it constitutes about 20% of the total lipid composition. It is essential for the optimal function of numerous enzymes that are involved in mitochondrial energy metabolism. (Wikipedia) Cardiolipin biosynthesis occurs mainly in the mitochondria, but there also exists an alternative synthesis route for CDP-diacylglycerol that takes place in the endoplasmic reticulum. This second route may supplement this pathway. All membrane-localized enzymes are coloured dark green in the image. First, dihydroxyacetone phosphate (or glycerone phosphate) from glycolysis is used by the cytosolic enzyme glycerol-3-phosphate dehydrogenase [NAD(+)] to synthesize sn-glycerol 3-phosphate. Second, the mitochondrial outer membrane enzyme glycerol-3-phosphate acyltransferase esterifies an acyl-group to the sn-1 position of sn-glycerol 3-phosphate to form 1-acyl-sn-glycerol 3-phosphate (lysophosphatidic acid or LPA). Third, the enzyme 1-acyl-sn-glycerol-3-phosphate acyltransferase converts LPA into phosphatidic acid (PA or 1,2-diacyl-sn-glycerol 3-phosphate) by esterifying an acyl-group to the sn-2 position of the glycerol backbone. PA is then transferred to the inner mitochondrial membrane to continue cardiolipin synthesis. Fourth, magnesium-dependent phosphatidate cytidylyltransferase catalyzes the conversion of PA into CDP-diacylglycerol. Fifth, CDP-diacylglycerol--glycerol-3-phosphate 3-phosphatidyltransferase synthesizes phosphatidylglycerophosphate (PGP). Sixth, phosphatidylglycerophosphatase and protein-tyrosine phosphatase dephosphorylates PGP to form phosphatidylglycerol (PG). Last, cardiolipin synthase catalyzes the synthesis of cardiolipin by transferring a phosphatidyl group from a second CDP-diacylglycerol to PG. It requires a divalent metal cation cofactor. Newly synthesized cardiolipins undergo remodeling, a process carried out by the enzyme tafazzin. A mutated tafazzin gene disrupts this post-synthetic remodeling and causes Barth syndrome (BTHS), an X-linked human disease (PMID: 16973164). BTHS patients seem to lack acyl specificity and consequently, many potential cardiolipin species can exist (PMID: 16226238).

Reactions:
1. NADH + Dihydroxyacetone phosphate + Hydrogen Ion => NAD + Glycerol 3-phosphate; enzyme: Glycerol-3-phosphate dehydrogenase [NAD(+)], cytoplasmic (GPD1)
2. Isotetradecanoyl-CoA + Glycerol 3-phosphate => Coenzyme A + LPA(i-14:0/0:0); enzyme: Glycerol-3-phosphate acyltransferase 1, mitochondrial (GPAM)
3. LPA(i-14:0/0:0) + Isotridecanoyl-CoA => PA(i-14:0/i-13:0) + Coenzyme A; enzyme: 1-acyl-sn-glycerol-3-phosphate acyltransferase epsilon (AGPAT5)
4. PA(i-14:0/i-13:0) + Cytidine triphosphate => CDP-DG(i-14:0/i-13:0) + Pyrophosphate; enzyme: Phosphatidate cytidylyltransferase 2 (CDS2); EC 2.7.7.41
5. CDP-DG(i-14:0/i-13:0) + Glycerol 3-phosphate => Cytidine monophosphate + PGP(i-14:0/i-13:0); enzyme: CDP-diacylglycerol--glycerol-3-phosphate 3-phosphatidyltransferase, mitochondrial (PGS1); EC 2.7.8.5
6. Water + PGP(i-14:0/i-13:0) => PG(i-14:0/i-13:0) + Phosphate; enzyme: Phosphatidylglycerophosphatase and protein-tyrosine phosphatase 1 (PTPMT1)
7. PG(i-14:0/i-13:0) + CDP-DG(i-13:0/a-17:0) => Cytidine monophosphate + CL(i-14:0/i-13:0/i-13:0/a-17:0); enzyme: Cardiolipin synthase (CRLS1)

Linked pathways:
Glycolysis via Dihydroxyacetone phosphate

Proteins:
Phosphatidate cytidylyltransferase 2 (CDS2, O95674); Cardiolipin synthase (CRLS1, Q9UJA2); CDP-diacylglycerol--glycerol-3-phosphate 3-phosphatidyltransferase, mitochondrial (PGS1, Q32NB8); Glycerol-3-phosphate acyltransferase 1, mitochondrial (GPAM, Q9HCL2); Glycerol-3-phosphate dehydrogenase [NAD(+)], cytoplasmic (GPD1, P21695); Phosphatidylglycerophosphatase and protein-tyrosine phosphatase 1 (PTPMT1, Q8WUK0); 1-acyl-sn-glycerol-3-phosphate acyltransferase epsilon (AGPAT5, Q9NUQ2)

Metabolites:
CDP-DG(i-13:0/a-17:0); CDP-DG(i-14:0/i-13:0); CL(i-14:0/i-13:0/i-13:0/a-17:0); Coenzyme A; Cytidine monophosphate; Cytidine triphosphate; Dihydroxyacetone phosphate; Glycerol 3-phosphate; Hydrogen Ion; Isotetradecanoyl-CoA; Isotridecanoyl-CoA; LPA(i-14:0/0:0); NAD; NADH; PA(i-14:0/i-13:0); PG(i-14:0/i-13:0); PGP(i-14:0/i-13:0); Phosphate; Pyrophosphate; Water

References:
PMID 16678169, PMID 21173190, PMID 22409430, PMID 18238778, PMID 16460752, PMID 24549054, PMID 7772607, PMID 14702039, PMID 17974005